Aminobenzoate degradation in an organism or community that the file does not name
Subsystem of 1496.3071.PATRIC.KEGGprot.bhi (csbl/cdifficile_diet_interactions), a genome-scale metabolic model of an organism or community that the file does not name. It holds 4 reactions and 8 genes.
The model file names no subsystems; reactions are grouped by the subsystem or pathway that their identifiers have in BiGG, VMH, KEGG or MetaCyc, so a group may be only a fragment of its pathway.
Identifiers like din:Selin_2041 are KEGG genes, often of other species, which seem to stand in for this genome's matching genes.

reaction | equation | compartment | EC | gene rule | PMID
4-Hydroxybenzoate Carboxy-Lyase (Phenol-Forming) | 4-Hydroxybenzoate + H+ → Phenol + CO2 | cytosol | 4.1.1.61 | din:Selin_2041 | -
Acylamide aminohydrolase | Benzamide + H2O → NH3 + Benzoate | cytosol | 3.5.1.4 | fbt:D770_25305 or vei:Veis_0353 or lagg:B0E33_10030 | -
Nitrile aminohydrolase | Cyanobenzene + 2 H2O ⇌ NH3 + Benzoate | cytosol | 3.5.5.1 | lrs:PX52LOC_04805 or cdf:CD630_28420 | -
3-hydroxy-5-oxohexanoyl-CoA:acetate CoA-transferase | 3-Hydroxy-5-oxohexanoate + Acetyl-CoA ⇌ 3-Hydroxy-5-oxohexanoyl-CoA + Acetate | cytosol | 2.8.3.-, 2.8.3.8 | cdc:CD196_2518 or cdf:CD630_26780 | -